D-Alanine metabolism in Spirochaeta thermophila (strain ATCC 49972 / DSM 6192 / RI 19.B1)
Subsystem of Path2Models BMID000000140398, a genome-scale metabolic model of Spirochaeta thermophila (strain ATCC 49972 / DSM 6192 / RI 19.B1). It holds 2 reactions and 5 genes.
The model assigns no subsystems; reactions are grouped by the KEGG pathway of their KEGG reaction, so a group may be only a fragment of its pathway. Arrows are two-way because the pipeline did not curate directions.

1. D-alanine:D-alanine ligase (ADP-forming), EC 6.3.2.4
   H(+) + D-alanyl-D-alanine + ADP + phosphate ⇌ 2 D-alanine zwitterion + ATP  (intracellular)
   Genes: STHERM_c06000 or STHERM_c17570 or MetaCyc_GI3Y_600_MONOMER or MetaCyc_GI3Y_1756_MONOMER
   KEGG R01150

2. alanine racemase, EC 5.1.1.1
   D-alanine zwitterion ⇌ L-alanine zwitterion  (intracellular)
   Genes: STHERM_c05940
   KEGG R00401

Genes: STHERM_c06000, STHERM_c17570, MetaCyc_GI3Y_600_MONOMER, MetaCyc_GI3Y_1756_MONOMER, STHERM_c05940